Benzoate degradation in Acinetobacter baumannii ABNIH16
Subsystem of AGORA2 Acinetobacter baumannii ABNIH16, a genome-scale metabolic model of Acinetobacter baumannii ABNIH16, version 2.01. It holds 11 reactions and 18 genes.

reaction | equation | compartment | EC | gene rule | PMID
25K5O2AI: 2-Oxo-2,5-dihydrofuran-5-acetate delta3-delat2-isomerase | Muconolactone <=> 5-Oxo-4,5-dihydrofuran-2-acetate | cytosol | 5.3.3.4 | ABNIH16_RS24330 | -
OXOAEL: 3-oxoadipate enol-lactone hydrolase | 5-Oxo-4,5-dihydrofuran-2-acetate + H2O => 3-Oxoadipate + H+ | cytosol | 3.1.1.24 | ABNIH16_RS24355 or ABNIH16_RS24535 | -
34DCCBR: protocatechuate 3,4-dioxygenase | Protocatechuate + O2 => 3-Carboxy-cis,cis-muconate + 2 H+ | cytosol | 1.13.11.3 | ABNIH16_RS24515 or ABNIH16_RS24520 | -
PCAB: 2-Carboxy-2,5-dihydro-5-oxofuran-2-acetate lyase (decyclizing) | 2-Carboxy-2,5-dihydro-5-oxofuran-2-acetate <=> 3-Carboxy-cis,cis-muconate + H+ | cytosol | 5.5.1.2 | ABNIH16_RS24540 | -
3OXCOAT: 3-oxoadipyl-CoA thiolase | CoA + 3-Oxoadipyl-CoA => Acetyl-CoA + Succinyl-CoA | cytosol | 2.3.1.174 | - | -
BZ12DOX: benzoate 1,2-dioxygenase | benzoate + H+ + NADH + O2 => cis-1,2-dihydroxycyclohexa-3,5-diene-1-carboxylate + NAD+ | cytosol | 1.14.12.10 | (ABNIH16_RS33110 or ABNIH16_RS33755) or (ABNIH16_RS33115 or ABNIH16_RS33750 or ABNIH16_RS24405) | -
BZDIOLDH: 1,2-dihydrodihydroxybenzoate dehydrogenase | cis-1,2-dihydroxycyclohexa-3,5-diene-1-carboxylate + NAD+ => Catechol + CO2 + H+ + NADH | cytosol | 1.3.1.25 | ABNIH16_RS33765 | -
CATDOX: catechol 1,2-dioxygenase | Catechol + O2 => cis,cis-Muconate + H+ | cytosol | 1.13.11.1 | ABNIH16_RS24335 | -
MUCCYCI: muconate cycloisomerase | cis,cis-Muconate + H+ <=> mucolactone | cytosol | 5.5.1.1 | ABNIH16_RS23610 or ABNIH16_RS24325 | -
BZ12DOXy: Benzoate 1,2-dioxygenase, NADP | benzoate + H+ + NADPH + O2 => cis-1,2-dihydroxycyclohexa-3,5-diene-1-carboxylate + NADP+ | cytosol | 1.14.12.10 | (ABNIH16_RS33110 or ABNIH16_RS33755) or (ABNIH16_RS33115 or ABNIH16_RS33750 or ABNIH16_RS24405) | -
CMLDC: 4-carboxymuconolactone decarboxylase | 2-Carboxy-2,5-dihydro-5-oxofuran-2-acetate + H+ => 5-Oxo-4,5-dihydrofuran-2-acetate + CO2 | cytosol | 4.1.1.44 | ABNIH16_RS24525 or ABNIH16_RS25195 or ABNIH16_RS27515 | -

Genes: ABNIH16_RS24330, ABNIH16_RS24515, ABNIH16_RS24520, ABNIH16_RS33110, ABNIH16_RS33755, ABNIH16_RS33115, ABNIH16_RS33750, ABNIH16_RS24405, ABNIH16_RS33765, ABNIH16_RS24335, ABNIH16_RS24525, ABNIH16_RS25195, ABNIH16_RS27515, ABNIH16_RS23610, ABNIH16_RS24325, ABNIH16_RS24355, ABNIH16_RS24535, ABNIH16_RS24540